# Homologous recombination - Acinetobacter sp. LUNF3
KEGG pathway acif03440
Organism: Acinetobacter sp. LUNF3 (Prokaryotes > Bacteria > other Gammaproteobacteria > Acinetobacter)
Derived from the reference map by orthology, which does not show that the pathway is active here.
Only part of this genome's gene assignments is listed here.
Class: Genetic Information Processing > Replication and repair

Genes:
- pnp (MN200_02005): polyribonucleotide nucleotidyltransferase [K00962; EC 2.7.7.8]
- ruvC (MN200_07070): crossover junction endodeoxyribonuclease RuvC [K01159; EC 3.1.21.10]
- dnaB (MN200_10105): replicative DNA helicase [K02314; EC 5.6.2.3]
- MN200_12045: DNA primase [K02316; EC 2.7.7.101]
- polA (MN200_03230): DNA polymerase I [K02335; EC 2.7.7.7]
- dnaE (MN200_10240): DNA polymerase III subunit alpha [K02337; EC 2.7.7.7]
- dnaN (MN200_00010): DNA polymerase III subunit beta [K02338; EC 2.7.7.7]
- dnaX (MN200_07545): DNA polymerase III subunit gamma/tau [K02343; EC 2.7.7.7]
- ssb (MN200_15030): single-strand DNA-binding protein [K03111]
- ssb (MN200_15185): single-strand DNA-binding protein [K03111]
- ruvB (MN200_06145): holliday junction DNA helicase RuvB [K03551; EC 5.6.2.4]
- recA (MN200_09715): recombination protein RecA [K03553]
- recD (MN200_01990): exodeoxyribonuclease V alpha subunit [K03581; EC 3.1.11.5]
- recO (MN200_06690): DNA repair protein RecO (recombination protein O) [K03584]
- recF (MN200_00015): DNA replication and repair protein RecF [K03629]
- recN (MN200_01795): DNA repair protein RecN (Recombination protein N) [K03631]
- recG (MN200_14250): ATP-dependent DNA helicase RecG [K03655; EC 5.6.2.4]
- MN200_02480: ATP-dependent helicase [K03657; EC 5.6.2.4]
- recJ (MN200_15355): single-stranded-DNA-specific exonuclease [K07462; EC 3.1.-.-]
- dnaQ (MN200_05770): ribonuclease HI / DNA polymerase III subunit epsilon [K14159; EC 3.1.26.4, 2.7.7.7]
- MN200_07180: AAA family ATPase [K15255; EC 5.6.2.3]
